One subsystem of output_orthofinder_from_sf301 (PaulineGHG/aucomana), a genome-scale metabolic model of an organism or community that the file does not name: 3 reactions and 3 genes.

1. adenylosuccinate lyase
   5'-phosphoribosyl-4-(N-succinocarboxamide)-5-aminoimidazole <=> 5-amino-1-(5-phospho-D-ribosyl)imidazole-4-carboxamide + fumarate  (cytosol)
   Genes: EcHS_A1251

2. phosphoribosylaminoimidazole carboxylase; AIR carboxylase, CO(2)-fixing subunit
   5-amino-1-(5-phospho-β-D-ribosyl)imidazole + ATP + hydrogencarbonate => 2 H+ + N5-carboxyaminoimidazole ribonucleotide + ADP + phosphate  (cytosol)
   Genes: EcHS_A0597

3. phosphoribosylaminoimidazole carboxylase; AIR carboxylase, catalytic subunit
   N5-carboxyaminoimidazole ribonucleotide => 5-amino-1-(5-phospho-D-ribosyl)imidazole-4-carboxylate  (cytosol)
   Genes: EcHS_A0598

Subsystem: inosine-5'-phosphate biosynthesis I